Carbon metabolism - Microbacterium wangchenii
KEGG pathway mwa01200
Organism: Microbacterium wangchenii (Prokaryotes > Bacteria > Actinomycetota > Microbacterium)
Genes are placed on KEGG's reference pathway by orthology. The organism may not use every step.
Class: Pathway map

Carbon metabolism is the most basic aspect of life. This map presents an overall view of central carbon metabolism, where the number of carbons is shown for each compound denoted by a circle, excluding a cofactor (CoA, CoM, THF, or THMPT) that is replaced by an asterisk. The map contains carbon utilization pathways of glycolysis (map00010), pentose phosphate pathway (map00030), and citrate cycle (map00020), and six known carbon fixation pathways (map00710 and map00720) as well as some pathways of methane metabolism (map00680). The six carbon fixation pathways are: (1) reductive pentose phosphate cycle (Calvin cycle) in plants and cyanobacteria that perform oxygenic photosynthesis, (2) reductive citrate cycle in photosynthetic green sulfur bacteria and some chemolithoautotrophs, (3) 3-hydroxypropionate bi-cycle in photosynthetic green nonsulfur bacteria, two variants of 4-hydroxybutyrate pathways in Crenarchaeota called (4) hydroxypropionate-hydroxybutyrate cycle and (5) dicarboxylate-hydroxybutyrate cycle, and (6) reductive acetyl-CoA pathway in methanogenic bacteria.

## Pentose phosphate pathway (Pentose phosphate cycle) (module M00004, complete in this genome)
(1) beta-D-Glucose 6-phosphate => D-Glucono-1,5-lactone 6-phosphate. beta-D-Glucose 6-phosphate + NADP+ <=> D-Glucono-1,5-lactone 6-phosphate + NADPH + H+ (R02736, EC 1.1.1.363, 1.1.1.49). Catalysed by glucose-6-phosphate 1-dehydrogenase: E4K62_07760, E4K62_17805. Alternatively: beta-D-Glucose 6-phosphate + NAD+ <=> D-Glucono-1,5-lactone 6-phosphate + NADH + H+ (R10907, EC 1.1.1.363). Catalysed by glucose-6-phosphate 1-dehydrogenase: E4K62_07760, E4K62_17805.
(2) D-Glucono-1,5-lactone 6-phosphate => 6-Phospho-D-gluconate. D-Glucono-1,5-lactone 6-phosphate + H2O <=> 6-Phospho-D-gluconate (R02035, EC 3.1.1.31). Catalysed by 6-phosphogluconolactonase: pgl (E4K62_07750).
(3) 6-Phospho-D-gluconate => D-Ribulose 5-phosphate. 6-Phospho-D-gluconate + NADP+ <=> D-Ribulose 5-phosphate + CO2 + NADPH + H+ (R01528, EC 1.1.1.44). Catalysed by 6-phosphogluconate dehydrogenase: gndA (E4K62_12170), gnd (E4K62_13835). Alternatively: 6-Phospho-D-gluconate + NAD+ <=> D-Ribulose 5-phosphate + CO2 + NADH + H+ (R10221, EC 1.1.1.343). Catalysed by 6-phosphogluconate dehydrogenase: gndA, gnd.
(4) D-Ribulose 5-phosphate <=> D-Xylulose 5-phosphate (R01529, EC 5.1.3.1). Catalysed by ribulose-phosphate 3-epimerase: rpe (E4K62_08560).
(5) From the product of step 3: D-Ribulose 5-phosphate <=> D-Ribose 5-phosphate. D-Ribose 5-phosphate <=> D-Ribulose 5-phosphate (R01056, EC 5.3.1.6). Catalysed by ribose 5-phosphate isomerase B: E4K62_02425, E4K62_09925.
(6) D-Ribose 5-phosphate + D-Xylulose 5-phosphate <=> Sedoheptulose 7-phosphate + D-Glyceraldehyde 3-phosphate. Sedoheptulose 7-phosphate + D-Glyceraldehyde 3-phosphate <=> D-Ribose 5-phosphate + D-Xylulose 5-phosphate (R01641, EC 2.2.1.1). Catalysed by transketolase: E4K62_07775.
(7) Sedoheptulose 7-phosphate + D-Glyceraldehyde 3-phosphate <=> D-Erythrose 4-phosphate + D-Fructose 6-phosphate (R08575, EC 2.2.1.2). Catalysed by transaldolase: E4K62_03715, tal (E4K62_07770), E4K62_09320.
(8) D-Erythrose 4-phosphate + D-Xylulose 5-phosphate <=> D-Fructose 6-phosphate + D-Glyceraldehyde 3-phosphate. D-Fructose 6-phosphate + D-Glyceraldehyde 3-phosphate <=> D-Erythrose 4-phosphate + D-Xylulose 5-phosphate (R01067, EC 2.2.1.1). Catalysed by transketolase: E4K62_07775.
(9) D-Fructose 6-phosphate <=> alpha-D-Glucose 6-phosphate. alpha-D-Glucose 6-phosphate <=> D-Fructose 6-phosphate (R13199, EC 5.3.1.9). Catalysed by glucose-6-phosphate isomerase: E4K62_07455, E4K62_07765; glucose-6-phosphate isomerase, archaeal: E4K62_09240.
(10) alpha-D-Glucose 6-phosphate <=> beta-D-Glucose 6-phosphate (R02739, EC 5.3.1.9). Catalysed by glucose-6-phosphate isomerase: E4K62_07455, E4K62_07765; glucose-6-phosphate isomerase, archaeal: E4K62_09240.

## Glycolysis (Embden-Meyerhof pathway), glucose => pyruvate (module M00001, complete in this genome)
(1) alpha-D-Glucose => alpha-D-Glucose 6-phosphate. ATP + alpha-D-Glucose <=> ADP + alpha-D-Glucose 6-phosphate (R01786, EC 2.7.1.2). Catalysed by glucokinase: E4K62_04215, E4K62_06940. Alternatively: Polyphosphate + alpha-D-Glucose <=> Polyphosphate + alpha-D-Glucose 6-phosphate (R02189, EC 2.7.1.63). Catalysed by polyphosphate glucokinase: E4K62_09210.
(2) alpha-D-Glucose 6-phosphate <=> D-Fructose 6-phosphate. Reaction R13199 (E4K62_07455, E4K62_07765, E4K62_09240), as in step 9 of module M00004.
(3) D-Fructose 6-phosphate => D-Fructose 1,6-bisphosphate. ATP + D-Fructose 6-phosphate <=> ADP + D-Fructose 1,6-bisphosphate (R00756, EC 2.7.1.11). Catalysed by ATP-dependent phosphofructokinase / diphosphate-dependent phosphofructokinase: E4K62_05965.
(4) D-Fructose 1,6-bisphosphate <=> Glycerone phosphate + D-Glyceraldehyde 3-phosphate (R01068, EC 4.1.2.13). Catalysed by fructose-bisphosphate aldolase, class II: E4K62_08420, fbaA (E4K62_11935), E4K62_16535.
(5) Glycerone phosphate <=> D-Glyceraldehyde 3-phosphate. D-Glyceraldehyde 3-phosphate <=> Glycerone phosphate (R01015, EC 5.3.1.1). Catalysed by triosephosphate isomerase (TIM): E4K62_02430, E4K62_07735.
(6) D-Glyceraldehyde 3-phosphate <=> 3-Phospho-D-glyceroyl phosphate. D-Glyceraldehyde 3-phosphate + Orthophosphate + NAD+ <=> 3-Phospho-D-glyceroyl phosphate + NADH + H+ (R01061, EC 1.2.1.12). Catalysed by glyceraldehyde 3-phosphate dehydrogenase (phosphorylating): E4K62_01820, gap (E4K62_07725), gap (E4K62_12600).
(7) 3-Phospho-D-glyceroyl phosphate <=> 3-Phospho-D-glycerate. ATP + 3-Phospho-D-glycerate <=> ADP + 3-Phospho-D-glyceroyl phosphate (R01512, EC 2.7.2.3). Catalysed by phosphoglycerate kinase: E4K62_07730.
(8) 3-Phospho-D-glycerate <=> 2-Phospho-D-glycerate. 2-Phospho-D-glycerate <=> 3-Phospho-D-glycerate (R01518, EC 5.4.2.11). Catalysed by 2,3-bisphosphoglycerate-dependent phosphoglycerate mutase: E4K62_13265; 2,3-bisphosphoglycerate-dependent phosphoglycerate mutase: E4K62_07445.
(9) 2-Phospho-D-glycerate <=> Phosphoenolpyruvate. 2-Phospho-D-glycerate <=> Phosphoenolpyruvate + H2O (R00658, EC 4.2.1.11). Catalysed by enolase 1/2/3: E4K62_12100.
(10) Phosphoenolpyruvate => Pyruvate. ATP + Pyruvate <=> ADP + Phosphoenolpyruvate (R00200, EC 2.7.1.40). Catalysed by pyruvate kinase: pyk (E4K62_08495).

## Citrate cycle (TCA cycle, Krebs cycle) (module M00009, complete in this genome)
(1) Acetyl-CoA + Oxaloacetate <=> Citrate. Citrate + CoA <=> Acetyl-CoA + H2O + Oxaloacetate (R00351, EC 2.3.3.1, 2.3.3.5). Catalysed by citrate synthase: E4K62_11550; 2-methylcitrate synthase: E4K62_16925.
(2) Citrate => Isocitrate. Citrate <=> cis-Aconitate + H2O (R01325, EC 4.2.1.3). Catalysed by aconitate hydratase A / 2-methylisocitrate dehydratase: E4K62_08970. Then: Isocitrate <=> cis-Aconitate + H2O (R01900, EC 4.2.1.3). Catalysed by aconitate hydratase A / 2-methylisocitrate dehydratase: E4K62_08970. Alternatively: Citrate <=> Isocitrate (R01324, EC 4.2.1.3). Catalysed by aconitate hydratase A / 2-methylisocitrate dehydratase: E4K62_08970.
(3) Isocitrate => 2-Oxoglutarate. Isocitrate + NADP+ <=> Oxalosuccinate + NADPH + H+ (R01899, EC 1.1.1.42). Catalysed by isocitrate dehydrogenase: E4K62_04175. Then: Oxalosuccinate <=> 2-Oxoglutarate + CO2 (R00268, EC 1.1.1.42). Catalysed by isocitrate dehydrogenase: E4K62_04175. Alternatively: Isocitrate + NADP+ <=> 2-Oxoglutarate + CO2 + NADPH + H+ (R00267, EC 1.1.1.42). Catalysed by isocitrate dehydrogenase: E4K62_04175.
(4) 2-Oxoglutarate + Enzyme N6-(lipoyl)lysine => [Dihydrolipoyllysine-residue succinyltransferase] S-succinyldihydrolipoyllysine. 2-Oxoglutarate + Thiamin diphosphate <=> 3-Carboxy-1-hydroxypropyl-ThPP + CO2 (R00621, EC 1.2.4.2). Catalysed by multifunctional 2-oxoglutarate metabolism enzyme: E4K62_05225. Then: 3-Carboxy-1-hydroxypropyl-ThPP + Enzyme N6-(lipoyl)lysine <=> [Dihydrolipoyllysine-residue succinyltransferase] S-succinyldihydrolipoyllysine + Thiamin diphosphate (R03316, EC 1.2.4.2). Catalysed by multifunctional 2-oxoglutarate metabolism enzyme: E4K62_05225. Alternatively: 2-Oxoglutarate + Enzyme N6-(lipoyl)lysine <=> [Dihydrolipoyllysine-residue succinyltransferase] S-succinyldihydrolipoyllysine + CO2 (R01700, EC 1.2.4.2). Catalysed by multifunctional 2-oxoglutarate metabolism enzyme: E4K62_05225.
(5) [Dihydrolipoyllysine-residue succinyltransferase] S-succinyldihydrolipoyllysine => Succinyl-CoA + Enzyme N6-(dihydrolipoyl)lysine. Succinyl-CoA + Enzyme N6-(dihydrolipoyl)lysine <=> CoA + [Dihydrolipoyllysine-residue succinyltransferase] S-succinyldihydrolipoyllysine (R02570, EC 2.3.1.61). Catalysed by multifunctional 2-oxoglutarate metabolism enzyme: E4K62_05225.
(6) Enzyme N6-(dihydrolipoyl)lysine => Enzyme N6-(lipoyl)lysine. Enzyme N6-(dihydrolipoyl)lysine + NAD+ <=> Enzyme N6-(lipoyl)lysine + NADH + H+ (R07618, EC 1.8.1.4). Catalysed by dihydrolipoyl dehydrogenase: lpdA (E4K62_06890), lpdA (E4K62_09060).
(7) Succinyl-CoA <=> Succinate. ATP + Succinate + CoA <=> ADP + Orthophosphate + Succinyl-CoA (R00405, EC 6.2.1.5). Catalysed by succinyl-CoA synthetase alpha subunit: sucD (E4K62_04010); succinyl-CoA synthetase beta subunit: sucC (E4K62_04005).
(8) Succinate <=> Fumarate. Quinone + Succinate <=> Hydroquinone + Fumarate (R02164, EC 1.3.5.1). Catalysed by succinate dehydrogenase flavoprotein subunit: E4K62_04620; succinate dehydrogenase iron-sulfur subunit: E4K62_04615; succinate dehydrogenase cytochrome b subunit: sdhC (E4K62_04630); succinate dehydrogenase membrane anchor subunit: E4K62_04625.
(9) Fumarate <=> (S)-Malate. (S)-Malate <=> Fumarate + H2O (R01082, EC 4.2.1.2). Catalysed by fumarate hydratase, class II: E4K62_11975.
(10) (S)-Malate => Oxaloacetate. (S)-Malate + Quinone <=> Oxaloacetate + Hydroquinone (R00361, EC 1.1.5.4). Catalysed by malate dehydrogenase (quinone): E4K62_13535.

## Methylcitrate cycle (module M00982, complete in this genome)
(1) Oxaloacetate + Propanoyl-CoA <=> 2-Methylcitrate. 2-Methylcitrate + CoA <=> Propanoyl-CoA + Oxaloacetate + H2O (R00931, EC 2.3.3.5). Catalysed by 2-methylcitrate synthase: E4K62_16925.
(2) 2-Methylcitrate => 2-Methyl-trans-aconitate. Reaction R11263. No gene is listed for this step.
(3) 2-Methyl-trans-aconitate => (Z)-But-2-ene-1,2,3-tricarboxylate. Reaction R11264. No gene is listed for this step.
Alternative to steps 2-3: 2-Methylcitrate => (Z)-But-2-ene-1,2,3-tricarboxylate. 2-Methylcitrate <=> (Z)-But-2-ene-1,2,3-tricarboxylate + H2O (R04424, EC 4.2.1.79). Catalysed by 2-methylcitrate dehydratase: E4K62_16935.
(4) (Z)-But-2-ene-1,2,3-tricarboxylate <=> (2S,3R)-3-Hydroxybutane-1,2,3-tricarboxylate. (2S,3R)-3-Hydroxybutane-1,2,3-tricarboxylate <=> (Z)-But-2-ene-1,2,3-tricarboxylate + H2O (R04425, EC 4.2.1.99). Catalysed by aconitate hydratase A / 2-methylisocitrate dehydratase: E4K62_08970.
(5) (2S,3R)-3-Hydroxybutane-1,2,3-tricarboxylate <=> Succinate. (2S,3R)-3-Hydroxybutane-1,2,3-tricarboxylate <=> Pyruvate + Succinate (R00409, EC 4.1.3.30). Catalysed by methylisocitrate lyase: prpB (E4K62_16930).
(6) Succinate <=> Fumarate. Reaction R02164 (E4K62_04620, E4K62_04615, sdhC, E4K62_04625), as in step 8 of module M00009.
(7) Fumarate <=> (S)-Malate. Reaction R01082 (E4K62_11975), as in step 9 of module M00009.
(8) (S)-Malate => Oxaloacetate. Reaction R00361 (E4K62_13535), as in step 10 of module M00009.

## Glycine cleavage system (module M00621, complete in this genome)
(1) Glycine + Lipoylprotein <=> [Protein]-S8-aminomethyldihydrolipoyllysine + CO2 (R03425, EC 1.4.4.2). Catalysed by glycine cleavage system P protein (glycine dehydrogenase): gcvP (E4K62_11620).
(2) [Protein]-S8-aminomethyldihydrolipoyllysine + Tetrahydrofolate <=> Dihydrolipoylprotein + 5,10-Methylenetetrahydrofolate + Ammonia (R04125, EC 2.1.2.10). Catalysed by glycine cleavage system T protein (aminomethyltransferase): E4K62_11630.
(3) Dihydrolipoylprotein => Lipoylprotein. Dihydrolipoylprotein + NAD+ <=> Lipoylprotein + NADH + H+ (R03815, EC 1.8.1.4). Catalysed by dihydrolipoyl dehydrogenase: lpdA.
(4) From the substrate of step 2: Glycine + Tetrahydrofolate => Ammonia + 5,10-Methylenetetrahydrofolate. Glycine + Tetrahydrofolate + NAD+ <=> 5,10-Methylenetetrahydrofolate + Ammonia + CO2 + NADH + H+ (R01221, EC 1.4.1.27). Catalysed by glycine cleavage system P protein (glycine dehydrogenase): gcvP; dihydrolipoyl dehydrogenase: lpdA; glycine cleavage system T protein (aminomethyltransferase): E4K62_11630; glycine cleavage system H protein: gcvH (E4K62_11625).

## Serine biosynthesis, glycerate-3P => serine (module M00020, complete in this genome)
(1) 3-Phospho-D-glycerate => 3-Phosphonooxypyruvate. 3-Phospho-D-glycerate + NAD+ <=> 3-Phosphonooxypyruvate + NADH + H+ (R01513, EC 1.1.1.95). Catalysed by D-3-phosphoglycerate dehydrogenase / 2-oxoglutarate reductase: E4K62_09250, E4K62_10530.
(2) 3-Phosphonooxypyruvate => O-Phospho-L-serine. O-Phospho-L-serine + 2-Oxoglutarate <=> 3-Phosphonooxypyruvate + L-Glutamate (R04173, EC 2.6.1.52). Catalysed by phosphoserine aminotransferase: E4K62_12995.
(3) O-Phospho-L-serine => L-Serine. O-Phospho-L-serine + H2O <=> L-Serine + Orthophosphate (R00582, EC 3.1.3.3). Catalysed by phosphoserine phosphatase: serB (E4K62_07905).

## Cysteine biosynthesis, serine => cysteine (module M00021, complete in this genome)
(1) L-Serine => O-Acetyl-L-serine. L-Serine + Acetyl-CoA <=> O-Acetyl-L-serine + CoA (R00586, EC 2.3.1.30). Catalysed by serine O-acetyltransferase: cysE (E4K62_05665).
(2) O-Acetyl-L-serine + Hydrogen sulfide => L-Cysteine. O-Acetyl-L-serine + Hydrogen sulfide <=> L-Cysteine + Acetate (R00897, EC 2.5.1.47). Catalysed by cysteine synthase: cysK (E4K62_05670).

## Phosphate acetyltransferase-acetate kinase pathway, acetyl-CoA => acetate (module M00579, complete in this genome)
(1) Acetyl-CoA <=> Acetyl phosphate. Acetyl-CoA + Orthophosphate <=> CoA + Acetyl phosphate (R00230, EC 2.3.1.8). Catalysed by phosphate acetyltransferase: E4K62_13610.
(2) Acetyl phosphate <=> Acetate. ATP + Acetate <=> ADP + Acetyl phosphate (R00315, EC 2.7.2.1). Catalysed by acetate kinase: E4K62_13605.

## Reductive pentose phosphate cycle (Calvin cycle) (module M00165, partly present)
(1) CO2 + D-Ribulose 1,5-bisphosphate => 3-Phospho-D-glycerate. Reaction R00024. No gene is listed for this step.
(2) 3-Phospho-D-glycerate <=> 3-Phospho-D-glyceroyl phosphate. Reaction R01512 (E4K62_07730), as in step 7 of module M00001.
(3) 3-Phospho-D-glyceroyl phosphate <=> D-Glyceraldehyde 3-phosphate. Reaction R01061 (E4K62_01820, gap), as in step 6 of module M00001.
(4) D-Glyceraldehyde 3-phosphate <=> Glycerone phosphate. Reaction R01015 (E4K62_02430, E4K62_07735), as in step 5 of module M00001.
(5) D-Glyceraldehyde 3-phosphate + Glycerone phosphate <=> D-Fructose 1,6-bisphosphate. Reaction R01068 (E4K62_08420, fbaA, E4K62_16535), as in step 4 of module M00001.
(6) D-Fructose 1,6-bisphosphate => D-Fructose 6-phosphate. D-Fructose 1,6-bisphosphate + H2O <=> D-Fructose 6-phosphate + Orthophosphate (R00762, EC 3.1.3.11). Catalysed by fructose-1,6-bisphosphatase II: glpX (E4K62_11930).
(7) D-Fructose 6-phosphate + D-Glyceraldehyde 3-phosphate <=> D-Erythrose 4-phosphate + D-Xylulose 5-phosphate. Reaction R01067 (E4K62_07775), as in step 8 of module M00004.
(8) D-Erythrose 4-phosphate + Glycerone phosphate => Sedoheptulose 1,7-bisphosphate. Sedoheptulose 1,7-bisphosphate <=> Glycerone phosphate + D-Erythrose 4-phosphate (R01829, EC 4.1.2.13). Catalysed by fructose-bisphosphate aldolase, class II: E4K62_08420, fbaA, E4K62_16535.
(9) From the product of step 7: D-Erythrose 4-phosphate + D-Fructose 6-phosphate <=> Sedoheptulose 7-phosphate + D-Glyceraldehyde 3-phosphate. Reaction R08575 (E4K62_03715, tal, E4K62_09320), as in step 7 of module M00004.
(10) From the product of step 8: Sedoheptulose 1,7-bisphosphate => Sedoheptulose 7-phosphate. Reaction R01845. No gene is listed for this step.
(11) Sedoheptulose 7-phosphate + D-Glyceraldehyde 3-phosphate <=> D-Ribose 5-phosphate + D-Xylulose 5-phosphate. Reaction R01641 (E4K62_07775), as in step 6 of module M00004.
(12) D-Ribose 5-phosphate <=> D-Ribulose 5-phosphate. Reaction R01056 (E4K62_02425, E4K62_09925), as in step 5 of module M00004.
(13) From the product of step 11: D-Xylulose 5-phosphate <=> D-Ribulose 5-phosphate. Reaction R01529 (rpe), as in step 4 of module M00004.
(14) D-Ribulose 5-phosphate => D-Ribulose 1,5-bisphosphate. Reaction R01523. No gene is listed for this step.

## Semi-phosphorylative Entner-Doudoroff pathway, gluconate => glycerate-3P (module M00308, partly present)
(1) D-Gluconic acid => 2-Dehydro-3-deoxy-D-gluconate. Reaction R01538. No gene is listed for this step.
(2) 2-Dehydro-3-deoxy-D-gluconate => 2-Dehydro-3-deoxy-6-phospho-D-gluconate. ATP + 2-Dehydro-3-deoxy-D-gluconate <=> ADP + 2-Dehydro-3-deoxy-6-phospho-D-gluconate (R01541, EC 2.7.1.45). Catalysed by 2-dehydro-3-deoxygluconokinase: E4K62_09350.
(3) 2-Dehydro-3-deoxy-6-phospho-D-gluconate <=> D-Glyceraldehyde 3-phosphate + Pyruvate (R05605, EC 4.1.2.14). Catalysed by 2-dehydro-3-deoxyphosphogluconate aldolase / (4S)-4-hydroxy-2-oxoglutarate aldolase: E4K62_09340.
(4) D-Glyceraldehyde 3-phosphate <=> 3-Phospho-D-glyceroyl phosphate. Reaction R01061 (E4K62_01820, gap), as in step 6 of module M00001.
(5) 3-Phospho-D-glyceroyl phosphate <=> 3-Phospho-D-glycerate. Reaction R01512 (E4K62_07730), as in step 7 of module M00001.

## Further reactions
Acetyl-CoA => Malonyl-CoA. ATP + Acetyl-CoA + HCO3- <=> ADP + Orthophosphate + Malonyl-CoA (R00742, EC 6.4.1.2). Catalysed by acetyl-CoA/propionyl-CoA/long-chain acyl-CoA carboxylase, biotin carboxylase, biotin carboxyl carrier protein: E4K62_04740.
Propanoyl-CoA => (S)-Methylmalonyl-CoA. ATP + Propanoyl-CoA + HCO3- <=> ADP + Orthophosphate + (S)-Methylmalonyl-CoA (R01859, EC 6.4.1.3). Catalysed by acetyl-CoA/propionyl-CoA/long-chain acyl-CoA carboxylase, biotin carboxylase, biotin carboxyl carrier protein: E4K62_04740; propionyl-CoA/long-chain acyl-CoA carboxylase carboxyl transferase subunit: E4K62_04775.
Crotonoyl-CoA <=> (S)-3-Hydroxybutanoyl-CoA. (S)-3-Hydroxybutanoyl-CoA <=> Crotonoyl-CoA + H2O (R03026, EC 4.2.1.150). Catalysed by short-chain-enoyl-CoA hydratase: E4K62_15495.
(S)-3-Hydroxybutanoyl-CoA <=> Acetoacetyl-CoA. (S)-3-Hydroxybutanoyl-CoA + NAD+ <=> Acetoacetyl-CoA + NADH + H+ (R01975, EC 1.1.1.35). Catalysed by 3-hydroxyacyl-CoA dehydrogenase: E4K62_18045.
Acetoacetyl-CoA <=> Acetyl-CoA. 2 Acetyl-CoA <=> CoA + Acetoacetyl-CoA (R00238, EC 2.3.1.9). Catalysed by acetyl-CoA C-acetyltransferase: E4K62_15345, E4K62_16920.
Pyruvate => Phosphoenolpyruvate. ATP + Pyruvate + H2O <=> AMP + Phosphoenolpyruvate + Orthophosphate (R00199, EC 2.7.9.2). Catalysed by pyruvate, water dikinase: E4K62_06755.
Phosphoenolpyruvate => Oxaloacetate. Orthophosphate + Oxaloacetate <=> H2O + Phosphoenolpyruvate + CO2 (R00345, EC 4.1.1.31). Catalysed by phosphoenolpyruvate carboxylase: E4K62_12145.
Pyruvate => Oxaloacetate. ATP + Pyruvate + HCO3- <=> ADP + Orthophosphate + Oxaloacetate (R00344, EC 6.4.1.1). Catalysed by pyruvate carboxylase: E4K62_06920.
Hydrogen peroxide => Oxygen. 2 Hydrogen peroxide <=> Oxygen + 2 H2O (R00009, EC 1.11.1.6). Catalysed by catalase: E4K62_10590.
Glycine => L-Serine. 5,10-Methylenetetrahydrofolate + Glycine + H2O <=> Tetrahydrofolate + L-Serine (R00945, EC 2.1.2.1). Catalysed by glycine hydroxymethyltransferase: E4K62_04245.
Acetate => Acetyl-CoA. ATP + Acetate + CoA <=> AMP + Diphosphate + Acetyl-CoA (R00235, EC 6.2.1.1). Catalysed by acetyl-CoA synthetase: acs (E4K62_13470).
10-Formyltetrahydrofolate => 5,10-Methenyltetrahydrofolate. 5,10-Methenyltetrahydrofolate + H2O <=> 10-Formyltetrahydrofolate + H+ (R01655, EC 3.5.4.9). Catalysed by methylenetetrahydrofolate dehydrogenase (NADP+) / methenyltetrahydrofolate cyclohydrolase: E4K62_04250.
5,10-Methenyltetrahydrofolate => 5,10-Methylenetetrahydrofolate. 5,10-Methylenetetrahydrofolate + NADP+ <=> 5,10-Methenyltetrahydrofolate + NADPH (R01220, EC 1.5.1.5). Catalysed by methylenetetrahydrofolate dehydrogenase (NADP+) / methenyltetrahydrofolate cyclohydrolase: E4K62_04250.
5,10-Methylenetetrahydrofolate => 5-Methyltetrahydrofolate. 5-Methyltetrahydrofolate + NAD+ <=> 5,10-Methylenetetrahydrofolate + NADH + H+ (R07168, EC 1.5.1.54). Catalysed by methylenetetrahydrofolate reductase (NADH): E4K62_17410.
Propanoyl-CoA => Propenoyl-CoA. Propanoyl-CoA + Oxygen <=> Propenoyl-CoA + Hydrogen peroxide (R12356, EC 1.3.3.6). Catalysed by acyl-CoA oxidase: E4K62_00825.
3-Oxopropanoate => Acetyl-CoA. 3-Oxopropanoate + CoA + NAD+ <=> Acetyl-CoA + CO2 + NADH + H+ (R00705, EC 1.2.1.18, 1.2.1.27). Catalysed by malonate-semialdehyde dehydrogenase (acetylating) / methylmalonate-semialdehyde dehydrogenase: E4K62_03655, E4K62_15325.
3-Oxopropanoate => Acetyl-CoA. 3-Oxopropanoate + CoA + NADP+ <=> Acetyl-CoA + CO2 + NADPH + H+ (R00706, EC 1.2.1.18). Catalysed by malonate-semialdehyde dehydrogenase (acetylating) / methylmalonate-semialdehyde dehydrogenase: E4K62_03655, E4K62_15325.
D-Ribose 5-phosphate <=> 5-Phospho-alpha-D-ribose 1-diphosphate. ATP + D-Ribose 5-phosphate <=> AMP + 5-Phospho-alpha-D-ribose 1-diphosphate (R01049, EC 2.7.6.1). Catalysed by ribose-phosphate pyrophosphokinase: E4K62_12210.
Pyruvate => Acetyl-CoA. Pyruvate + CoA + NAD+ <=> Acetyl-CoA + CO2 + NADH + H+ (R00209, EC 1.2.1.104). Catalysed by pyruvate dehydrogenase E1 component: aceE (E4K62_09380); dihydrolipoyl dehydrogenase: lpdA; pyruvate dehydrogenase E2 component (dihydrolipoyllysine-residue acetyltransferase): sucB (E4K62_09065), E4K62_15365.
Butanoyl-CoA => Crotonoyl-CoA. Butanoyl-CoA + FAD <=> FADH2 + Crotonoyl-CoA (R01175, EC 1.3.3.6). Catalysed by acyl-CoA oxidase: E4K62_00825.
(S)-3-Hydroxybutanoyl-CoA <=> Acetoacetyl-CoA. (S)-3-Hydroxybutanoyl-CoA + NADP+ <=> Acetoacetyl-CoA + NADPH + H+ (R01976, EC 1.1.1.157). Catalysed by 3-hydroxybutyryl-CoA dehydrogenase: E4K62_02445, E4K62_15490.
2-Oxoglutarate => Succinyl-CoA. 2-Oxoglutarate + CoA + NAD+ <=> Succinyl-CoA + CO2 + NADH + H+ (R08549, EC 1.2.1.105). Catalysed by dihydrolipoyl dehydrogenase: lpdA; multifunctional 2-oxoglutarate metabolism enzyme: E4K62_05225.
alpha-D-Glucose 6-phosphate <=> beta-D-Fructose 6-phosphate (R02740, EC 5.3.1.9). Catalysed by glucose-6-phosphate isomerase: E4K62_07455, E4K62_07765; glucose-6-phosphate isomerase, archaeal: E4K62_09240.
L-Serine => Ammonia + Pyruvate. L-Serine <=> Pyruvate + Ammonia (R00220, EC 4.3.1.19). Catalysed by threonine dehydratase: E4K62_12020.
D-Gluconic acid => 6-Phospho-D-gluconate. ATP + D-Gluconic acid <=> ADP + 6-Phospho-D-gluconate (R01737, EC 2.7.1.12). Catalysed by gluconokinase: E4K62_15380.
Formaldehyde => Formate. Formaldehyde + NAD+ + H2O <=> Formate + NADH + H+ (R00604, EC 1.2.1.46). Catalysed by glutathione-independent formaldehyde dehydrogenase: fdhA (E4K62_15850).
Links beta-D-Glucose and D-Glucono-1,5-lactone. beta-D-Glucose + NAD+ <=> D-Glucono-1,5-lactone + NADH + H+ (R01520, EC 1.1.1.47). Catalysed by glucose 1-dehydrogenase: E4K62_15900.
D-Glucono-1,5-lactone => D-Gluconic acid. D-Glucono-1,5-lactone + H2O <=> D-Gluconic acid (R01519, EC 3.1.1.17). Catalysed by gluconolactonase: E4K62_15515.
Links beta-D-Glucose and D-Glucono-1,5-lactone. beta-D-Glucose + NADP+ <=> D-Glucono-1,5-lactone + NADPH + H+ (R01521, EC 1.1.1.47). Catalysed by glucose 1-dehydrogenase: E4K62_15900.

## Modules complete in this genome
Serine biosynthesis, glycerate-3P => serine (M00020)
Cysteine biosynthesis, serine => cysteine (M00021)
Citrate cycle, first carbon oxidation, oxaloacetate => 2-oxoglutarate (M00010)
Citrate cycle, second carbon oxidation, 2-oxoglutarate => oxaloacetate (M00011)
Glycolysis, core module involving three-carbon compounds (M00002)
Pentose phosphate pathway (Pentose phosphate cycle) (M00004)
PRPP biosynthesis, ribose-5P => PRPP (M00005)
Pentose phosphate pathway, oxidative phase, glucose-6P => ribulose-5P (M00006)
Glycolysis (Embden-Meyerhof pathway), glucose => pyruvate (M00001)
Pentose phosphate pathway, non-oxidative phase, fructose-6P => ribose-5P (M00007)
Citrate cycle (TCA cycle, Krebs cycle) (M00009)
Glycine cleavage system (M00621)
Phosphate acetyltransferase-acetate kinase pathway, acetyl-CoA => acetate (M00579)
Pyruvate oxidation, pyruvate => acetyl-CoA (M00307)
Methylcitrate cycle (M00982)
